# Cardiolipin Biosynthesis CL(20:5(5Z,8Z,11Z,14Z,17Z)/20:2(11Z,14Z)/16:0/22:6(4Z,7Z,10Z,13Z,16Z,19Z)) (SMP0330168)

Organism: Mus musculus
Category: Metabolite Pathway / Metabolic

## Description
Cardiolipin (CL) is an important component of the inner mitochondrial membrane where it constitutes about 20% of the total lipid composition. It is essential for the optimal function of numerous enzymes that are involved in mitochondrial energy metabolism (Wikipedia). Cardiolipin biosynthesis occurs mainly in the mitochondria, but there also exists an alternative synthesis route for CDP-diacylglycerol that takes place in the endoplasmic reticulum. This second route may supplement this pathway. All membrane-localized enzymes are coloured dark green in the image. First, dihydroxyacetone phosphate (or glycerone phosphate) from glycolysis is used by the cytosolic enzyme glycerol-3-phosphate dehydrogenase [NAD(+)] to synthesize sn-glycerol 3-phosphate. Second, the mitochondrial outer membrane enzyme glycerol-3-phosphate acyltransferase esterifies an acyl-group to the sn-1 position of sn-glycerol 3-phosphate to form 1-acyl-sn-glycerol 3-phosphate (lysophosphatidic acid or LPA). Third, the enzyme 1-acyl-sn-glycerol-3-phosphate acyltransferase converts LPA into phosphatidic acid (PA or 1,2-diacyl-sn-glycerol 3-phosphate) by esterifying an acyl-group to the sn-2 position of the glycerol backbone. PA is then transferred to the inner mitochondrial membrane to continue cardiolipin synthesis. Fourth, magnesium-dependent phosphatidate cytidylyltransferase catalyzes the conversion of PA into CDP-diacylglycerol. Fifth, CDP-diacylglycerol--glycerol-3-phosphate 3-phosphatidyltransferase synthesizes phosphatidylglycerophosphate (PGP). Sixth, phosphatidylglycerophosphatase and protein-tyrosine phosphatase dephosphorylates PGP to form phosphatidylglycerol (PG). Last, cardiolipin synthase catalyzes the synthesis of cardiolipin by transferring a phosphatidyl group from a second CDP-diacylglycerol to PG. It requires a divalent metal cation cofactor.

## References
PMID 3027100, PMID 3755721, PMID 3015943, PMID 1721057, PMID 16682971, PMID 16141072